One subsystem of Lactobacillus delbrueckii subsp. bulgaricus strain DSM 20080 (Tjmoutinho/Lactobacillus), a genome-scale metabolic model of Lactobacillus delbrueckii subsp. bulgaricus: 4 reactions and 4 genes.
The model file names no subsystems; reactions are grouped by the subsystem or pathway that their identifiers have in BiGG, VMH, KEGG or MetaCyc, so a group may be only a fragment of its pathway.

1. ATP:thiamine diphosphotransferase, EC 2.7.6.2
   ATP + Thiamin <-> AMP + TPP + H+  (cytosol)
   Genes: 1585_._24_._peg_._1339

2. ATP:thiamin-phosphate phosphotransferase, EC 2.7.4.16
   ATP + H+ + Thiamine phosphate <-> ADP + TPP  (cytosol)
   Genes: 1585_._24_._peg_._924

3. Thiamin hydrolase, EC 3.5.99.2
   H2O + Thiamin -> H+ + Toxopyrimidine + 4-Methyl-5--2-hydroxyethyl-thiazole  (cytosol)
   Genes: 1585_._24_._peg_._2057

4. 1-Deoxy-D-xylulose-5-phosphate pyruvate-lyase (carboxylating), EC 2.2.1.7
   Pyruvate + H+ + Glyceraldehyde3-phosphate -> CO2 + 1-deoxy-D-xylulose5-phosphate  (cytosol)
   Genes: 1585_._24_._peg_._1590

Genes: 1585_._24_._peg_._1339, 1585_._24_._peg_._2057, 1585_._24_._peg_._1590, 1585_._24_._peg_._924

Subsystem: Thiamine metabolism